# Styrene degradation - Pseudomonas sp. Os17
KEGG pathway psos00643
Organism: Pseudomonas sp. Os17 (Prokaryotes > Bacteria > other Gammaproteobacteria > Pseudomonas)
The steps and any description are KEGG's general ones. This genome's genes are matched to them by orthology.
Class: Metabolism > Xenobiotics biodegradation and metabolism

Reactions:
  Homogentisate => 4-Maleylacetoacetate. Homogentisate + Oxygen <=> 4-Maleylacetoacetate (R02519, EC 1.13.11.5). Catalysed by homogentisate 1,2-dioxygenase: POS17_0972.
  4-Maleylacetoacetate <=> 4-Fumarylacetoacetate (R03181, EC 5.2.1.2). Catalysed by maleylacetoacetate isomerase: maiA (POS17_0974).
  4-Fumarylacetoacetate => Fumarate + Acetoacetate. Acetoacetate + Fumarate <=> 4-Fumarylacetoacetate + H2O (R01364, EC 3.7.1.2). Catalysed by fumarylacetoacetase: POS17_0973.
  Acrylic acid => Propenoyl-CoA. Acetyl-CoA + Acrylic acid <=> Acetate + Propenoyl-CoA (R05509, EC 2.8.3.12). Catalysed by glutaconate CoA-transferase, subunit A: catI (POS17_1338); glutaconate CoA-transferase, subunit B: catJ (POS17_1339).
  Acrylamide => Acrylic acid. Acrylic acid + Ammonia <=> Acrylamide + H2O (R05551, EC 3.5.1.4). Catalysed by amidase: POS17_1368, POS17_5150, POS17_3834, POS17_3276.
  Phenylacetaldehyde => Phenylacetic acid. Phenylacetaldehyde + NAD+ + H2O <=> Phenylacetic acid + NADH + H+ (R02536, EC 1.2.1.39). Catalysed by phenylacetaldehyde dehydrogenase: peaE (POS17_4225), styD (POS17_2858).
  2-Phenylacetamide => Phenylacetic acid. 2-Phenylacetamide + H2O <=> Phenylacetic acid + Ammonia (R02540, EC 3.5.1.4). Catalysed by amidase: POS17_1368, POS17_5150, POS17_3834, POS17_3276.
  Phenylacetonitrile => Phenylacetic acid. Phenylacetonitrile + 2 H2O <=> Phenylacetic acid + Ammonia (R07855, EC 3.5.5.1). Catalysed by nitrilase: POS17_3171.
